Folate Metabolism in an organism or community that the file does not name
Subsystem of NT5048 (franciscozorrilla/melanie_screen_GEMs), a genome-scale metabolic model of an organism or community that the file does not name. It holds 14 reactions and 14 genes.
The model file names no subsystems; reactions are grouped by the subsystem or pathway that their identifiers have in BiGG, VMH, KEGG or MetaCyc, so a group may be only a fragment of its pathway.

1. Formate-tetrahydrofolate ligase, EC 6.3.4.3
   ATP + Formate + 5,6,7,8-Tetrahydrofolate -> 10-Formyltetrahydrofolate + ADP + Phosphate  (cytosol)
   Genes: NZ_CP070062_1_155

2. Methenyltetrahydrofolate cyclohydrolase, EC 3.5.4.9
   H2O + 5,10-Methenyltetrahydrofolate <-> 10-Formyltetrahydrofolate + H+  (cytosol)
   Genes: NZ_CP070062_1_155 or NZ_CP070062_1_807 or NZ_CP070062_1_808

3. Glycolaldehyde dehydrogenase, EC 1.2.1.21
   Glycolaldehyde + H2O + NAD+ -> Glycolate + 2 H+ + NADH  (cytosol)
   Genes: NZ_CP070062_1_652

4. Glycine Cleavage System, EC 2.1.2.10
   Glycine + NAD+ + 5,6,7,8-Tetrahydrofolate -> CO2 + 5,10-Methylenetetrahydrofolate + NADH + Ammonium  (cytosol)
   Genes: NZ_CP070062_1_2761 or (NZ_CP070062_1_2756 and NZ_CP070062_1_2758 and NZ_CP070062_1_2759)

5. Methylenetetrahydrofolate dehydrogenase (NADP), EC 1.5.1.5
   5,10-Methylenetetrahydrofolate + NADP+ <-> 5,10-Methenyltetrahydrofolate + NADPH  (cytosol)
   Genes: NZ_CP070062_1_807

6. Tetrahydrofolate aminomethyltransferase, EC 2.1.2.10
   H2O + 5,10-Methenyltetrahydrofolate -> 5-Formyltetrahydrofolate + H+  (cytosol)
   Genes: NZ_CP070062_1_2755

7. 5 formethyltetrahydrofolate cyclo ligase, EC 6.3.3.2
   5-Formyltetrahydrofolate + ATP -> ADP + 5,10-Methenyltetrahydrofolate + Phosphate  (cytosol)
   Genes: NZ_CP070062_1_175

8. 5,10-methylenetetrahydrofolate reductase (NADH), EC 1.5.1.20
   2 H+ + 5,10-Methylenetetrahydrofolate + NADH -> 5-Methyltetrahydrofolate + NAD+  (cytosol)
   Genes: NZ_CP070062_1_3160

9. 5,10-methylenetetrahydrofolate reductase (NADH), EC 1.5.1.20
   H+ + 5,10-Methylenetetrahydrofolate + NADH -> 5-Methyltetrahydrofolate + NAD+  (cytosol)
   Genes: NZ_CP070062_1_3160

10. 5 10 methylenetetrahydrofolatereductase  NADPH, EC 1.5.1.20
   2 H+ + 5,10-Methylenetetrahydrofolate + NADPH -> 5-Methyltetrahydrofolate + NADP+  (cytosol)
   Genes: NZ_CP070062_1_3160

11. 2-amino-4-hydroxy-6-hydroxymethyldihydropteridine diphosphokinase
   ATP + 2 Amino 4 hydroxy 6 hydroxymethyl 7 8 dihydropteridine -> AMP + H+ + 2 Amino 4 hydroxy 6 hydroxymethyl 7 8 dihydropteridine diphosphate C7H8N5O8P2  (cytosol)
   Genes: NZ_CP070062_1_2766

12. Dihydropteroate synthase, EC 2.5.1.15
   4-Aminobenzoate + 2 Amino 4 hydroxy 6 hydroxymethyl 7 8 dihydropteridine diphosphate C7H8N5O8P2 -> Dihydropteroate + Diphosphate  (cytosol)
   Genes: NZ_CP070062_1_2765

13. Dihydrofolate reductase
   7,8-Dihydrofolate + NADP+ <-> NADPH + Folate  (cytosol)
   Genes: NZ_CP070062_1_2994

14. Folate reductase, EC 1.5.1.3
   NADPH + Folate -> 7,8-Dihydrofolate + NADP+  (cytosol)
   Genes: NZ_CP070062_1_2994

Genes: NZ_CP070062_1_2994, NZ_CP070062_1_2765, NZ_CP070062_1_175, NZ_CP070062_1_155, NZ_CP070062_1_652, NZ_CP070062_1_2761, NZ_CP070062_1_2756, NZ_CP070062_1_2758, NZ_CP070062_1_2759, NZ_CP070062_1_2766, NZ_CP070062_1_807, NZ_CP070062_1_808, NZ_CP070062_1_3160, NZ_CP070062_1_2755